Pathway: Sphingolipid metabolism - Xanthomonas citri subsp. citri UI6
KEGG pathway xcj00600
Organism: Xanthomonas citri subsp. citri UI6 (Prokaryotes > Bacteria > other Gammaproteobacteria > Xanthomonas)
Genes are placed on KEGG's reference pathway by orthology. The organism may not use every step.
Class: Metabolism > Lipid metabolism

[Reactions]
* Glucosylceramide => N-Acylsphingosine. Glucosylceramide + H2O <=> D-Glucose + N-Acylsphingosine (R01498, EC 3.2.1.45). Catalysed by glucosylceramidase: J158_01309.
* Lactosylceramide => Glucosylceramide. Lactosylceramide + H2O <=> Glucosylceramide + D-Galactose (R03355, EC 3.2.1.23). Catalysed by beta-galactosidase: J158_00826, J158_01448, J158_04384.
* Gangliotriaosylceramide-II3 sulfate => Lactosylceramide sulfate. Gangliotriaosylceramide-II3 sulfate + H2O <=> Lactosylceramide sulfate + N-Acetyl-D-galactosamine (R12963, EC 3.2.1.52). Catalysed by hexosaminidase: J158_03239.
* Globoside => alpha-D-Galactosyl-(1->4)-beta-D-galactosyl-(1->4)-beta-D-glucosyl-(1<->1)-ceramide. alpha-D-Galactosyl-(1->4)-beta-D-galactosyl-(1->4)-beta-D-glucosyl-(1<->1)-ceramide + N-Acetyl-D-galactosamine <=> Globoside + H2O (R04184, EC 3.2.1.52). Catalysed by hexosaminidase: J158_03239.
* N-Acetyl-D-galactosaminyl-(N-acetylneuraminyl)-D-galactosyl-D-glucosylceramide => GM3. N-Acetyl-D-galactosaminyl-(N-acetylneuraminyl)-D-galactosyl-D-glucosylceramide + H2O <=> GM3 + N-Acetyl-D-galactosamine (R04586, EC 3.2.1.52). Catalysed by hexosaminidase: J158_03239.
* GA2 => Lactosylceramide. GA2 + H2O <=> Lactosylceramide + N-Acetyl-D-galactosamine (R03492, EC 3.2.1.52). Catalysed by hexosaminidase: J158_03239.
* D-Glucosylsphingosine => Sphingosine. D-Glucosylsphingosine + H2O <=> D-Glucose + Sphingosine (R13178, EC 3.2.1.45). Catalysed by glucosylceramidase: J158_01309.
